1496.3138.PATRIC.KEGGprot.bhi (csbl/cdifficile_diet_interactions): Glycolysis / Gluconeogenesis
Organism: an organism or community that the file does not name
28 reactions and 61 genes.
The model file names no subsystems; reactions are grouped by the subsystem or pathway that their identifiers have in BiGG, VMH, KEGG or MetaCyc, so a group may be only a fragment of its pathway.
Gene identifiers with a prefix, such as myl:C3E77_01360, appear to be sequence matches in KEGG and can belong to other species.

1. ATP:alpha-D-glucose 6-phosphotransferase, EC 2.7.1.1, 2.7.1.2
   ALPHA-D-GLUCOSE + ATP <=> 6-O-phosphonato-alpha-D-glucopyranose + ADP + H+  (cytosol)
   Genes: myl:C3E77_01360 or cdf:CD630_24590 or plw:D5F53_09795 or tit:Thit_0984 or bce:BC0441 or aon:DEH84_11885 or aqt:FN924_15425 or pnr:AT302_01195 or mfla:GO485_10425

2. Protein-N(pai)-phosphohistidine:sugar N(pai)-phosphotransferase, EC 2.7.1.69
   Protein N-pros-phosphohistidine + ALPHA-D-GLUCOSE <=> Protein histidine + 6-O-phosphonato-alpha-D-glucopyranose  (cytosol)
   Genes: pdc:CDIF630_03341 or vta:B1055 or cdf:CD630_26670 or cdf:CD630_25100 or cdc:CD196_2357 or cdf:CD630_31030

3. Protein-N(pai)-phosphohistidine:sugar N(pai)-phosphotransferase, EC 2.7.1.69
   Salicin + Protein N-pros-phosphohistidine <=> Salicin-6P + Protein histidine  (cytosol)
   Genes: pdc:CDIF630_03341 or cdc:CD196_2357 or cdf:CD630_31030

4. Salicin 6-phosphate glucohydrolase, EC 3.2.1.86
   Salicin-6P + H2O <=> Saligenin + beta-D-Glucose 6-phosphate  (cytosol)
   Genes: cdf:CD630_31360 or cdf:CD630_31150 or cdf:CD630_03890 or cdf:CD630_31240 or cdf:CD630_30950 or cdf:CD630_30960 or pdc:CDIF630_03362 or cdc:CD196_2731 or cdf:CD630_08180

5. Glucokinase, EC 2.7.1.1, 2.7.1.2
   beta-D-Glucose + ATP <=> beta-D-Glucose 6-phosphate + ADP + H+  (cytosol)
   Genes: myl:C3E77_01360 or cdf:CD630_24590 or plw:D5F53_09795 or tit:Thit_0984 or bce:BC0441 or aon:DEH84_11885 or aqt:FN924_15425 or pnr:AT302_01195 or mfla:GO485_10425

6. Glucose-6-Phosphate Isomerase, EC 5.1.3.15, 5.3.1.9
   D-glucose-6-phosphate <=> beta-D-Glucose 6-phosphate  (cytosol)
   Genes: cdf:CD630_32850

7. Glucose-6-Phosphate Isomerase, EC 5.3.1.9
   beta-D-Glucose 6-phosphate <=> D-fructose-6-phosphate  (cytosol)
   Genes: cdf:CD630_32850

8. Arbutin 6-phosphate glucohydrolase, EC 3.2.1.86
   Arbutin-6P + H2O <=> Quinol + beta-D-Glucose 6-phosphate  (cytosol)
   Genes: cdf:CD630_31360 or cdf:CD630_31150 or cdf:CD630_03890 or cdf:CD630_31240 or cdf:CD630_30950 or cdf:CD630_30960 or pdc:CDIF630_03362 or cdc:CD196_2731 or cdf:CD630_08180

9. Protein-N(pai)-phosphohistidine:sugar N(pai)-phosphotransferase, EC 2.7.1.69
   Ursin + Protein N-pros-phosphohistidine <=> Arbutin-6P + Protein histidine  (cytosol)
   Genes: pdc:CDIF630_03341 or cdc:CD196_2357 or cdf:CD630_31030

10. RXN-6182, EC 5.3.1.9
   6-O-phosphonato-alpha-D-glucopyranose <=> 6-O-phosphonato-beta-D-fructofuranose  (cytosol)
   Genes: cdf:CD630_32850

11. 6-phosphofructokinase, EC 2.7.1.11
   ATP + 6-O-phosphonato-beta-D-fructofuranose <=> ADP + H+ + 1,6-di-O-phosphonato-beta-D-fructofuranose  (cytosol)
   Genes: cdf:CD630_31100 or cdf:CD630_33950 or pdc:CDIF630_03359

12. 1,6-Diphosphofructose aldolase, EC 4.1.2.13
   1,6-di-O-phosphonato-beta-D-fructofuranose <=> Glycerone-phosphate + Glyceraldehyde3-phosphate  (cytosol)
   Genes: cdc:CD196_0388 or cdc:CD196_2932

13. Triosephosphate Isomerase, EC 5.3.1.1
   Glyceraldehyde3-phosphate <=> Glycerone-phosphate  (cytosol)
   Genes: cdf:CD630_31720

14. 3-phosphoglyceraldehyde dehydrogenase, EC 1.2.1.12, 1.2.1.59
   NAD + Phosphate + Glyceraldehyde3-phosphate <=> NADH + H+ + 1,3-Bisphospho-D-glycerate  (cytosol)
   Genes: cdf:CD630_31740 or pdc:CDIF630_01964

15. 3-PGK, EC 2.7.2.3
   ATP + 3-Phosphoglycerate <=> 1,3-Bisphospho-D-glycerate + ADP  (cytosol)
   Genes: dsd:GD606_04755 or cdf:CD630_31730

16. D-glyceraldehyde 3-phosphate:NADP+ oxidoreductase, EC 1.2.1.9
   H2O + NADP + Glyceraldehyde3-phosphate <=> NADPH + 2 H+ + 3-Phosphoglycerate  (cytosol)
   Genes: cdc:CD196_0524

17. D-fructose 1,6-diphosphatase, EC 3.1.3.11
   H2O + 1,6-di-O-phosphonato-beta-D-fructofuranose <=> Phosphate + 6-O-phosphonato-beta-D-fructofuranose  (cytosol)
   Genes: cdc:CD196_1051

18. ALCOHOL-DEHYDROG-RXN, EC 1.1.1.1, 1.1.1.71
   Ethanol + NAD <=> NADH + H+ + Acetaldehyde  (cytosol)
   Genes: pfu:PF0075 or cdf:CD630_03340 or pdc:CDIF630_03250 or pdc:CDIF630_03291 or toc:Toce_0214

19. Aldehyde Dehydrogenase, Putative (Aldh), EC 1.2.1.3, 1.2.1.5
   H2O + NAD + Acetaldehyde <=> Acetate + NADH + 2 H+  (cytosol)
   Genes: cdc:CD196_2070

20. Acetate--Coa Ligase (Adp-Forming), EC 6.2.1.13
   ATP + CoA + Acetate <=> Acetyl-CoA + ADP + Phosphate  (cytosol)
   Genes: tgg:A3K92_07265

21. pyruvate synthase, EC 1.2.7.-, 1.2.7.1
   CoA + Pyruvate + 2 Oxidizedferredoxin <=> CO2 + Acetyl-CoA + H+ + 2 Reducedferredoxin  (cytosol)
   Genes: pfu:PF1771 or pdc:CDIF630_02431 or pdc:CDIF630_02671 or cdf:CD630_01160 or cdf:CD630_26820 or pdc:CDIF630_02670 or cdf:CD630_21980 or cdf:CD630_01170

22. DIHYDLIPACETRANS-RXN, EC 2.3.1.12
   Dihydrolipoamide + Acetyl-CoA <=> S-Acetyldihydrolipoamide + CoA  (cytosol)
   Genes: cdf:CD630_00380

23. Phosphoglucomutase, EC 5.4.2.2, 5.4.2.5
   Glucose-1-phosphate <=> D-glucose-6-phosphate  (cytosol)
   Genes: cdf:CD630_27800 or cdf:CD630_15770 or salx:SALLE_v1c03860

24. 14-3-2-protein, EC 4.2.1.11
   2-Phospho-D-glycerate <=> H2O + Phosphoenolpyruvate  (cytosol)
   Genes: cdf:CD630_31700

25. Gtp:Oxaloacetate Carboxy-Lyase (Adding Gtp;Phosphoenolpyruvate-Forming), EC 4.1.1.32
   Oxaloacetate + GTP <=> CO2 + GDP + Phosphoenolpyruvate  (cytosol)
   Genes: tbz:BK011_03200

26. Aldose 1-epimerase, EC 5.1.3.3
   D-Glucose <=> beta-D-Glucose  (cytosol)
   Genes: synp:Syn7502_02178

27. Itp:Oxaloacetate Carboxy-Lyase (Adding Itp; Phosphoenolpyruvate-Forming), EC 4.1.1.32
   Oxaloacetate + ITP => CO2 + Phosphoenolpyruvate + IDP  (cytosol)
   Genes: tbz:BK011_03200

28. Enzyme N6-(Dihydrolipoyl)Lysine:Nad+ Oxidoreductase; Dihydrolipoyl Dehydrogenase, EC 1.8.1.4
   Dihydrolipoamide-E + NAD <=> Enzyme N6-(lipoyl)lysine + NADH + H+  (cytosol)
   Genes: cdc:CD196_0669 or cdc:CD196_0040

Genes: myl:C3E77_01360, cdf:CD630_24590, plw:D5F53_09795, tit:Thit_0984, bce:BC0441, aon:DEH84_11885, aqt:FN924_15425, pnr:AT302_01195, mfla:GO485_10425, cdc:CD196_2070, tgg:A3K92_07265, pfu:PF0075, cdf:CD630_03340, pdc:CDIF630_03250, pdc:CDIF630_03291, toc:Toce_0214, pdc:CDIF630_03341, vta:B1055, cdf:CD630_26670, cdf:CD630_25100, cdc:CD196_2357, cdf:CD630_31030, cdf:CD630_27800, cdf:CD630_15770, salx:SALLE_v1c03860, cdf:CD630_32850, dsd:GD606_04755, cdf:CD630_31730, cdc:CD196_0388, cdc:CD196_2932, pfu:PF1771, pdc:CDIF630_02431, pdc:CDIF630_02671, cdf:CD630_01160, cdf:CD630_26820, pdc:CDIF630_02670, cdf:CD630_21980, cdf:CD630_01170, cdf:CD630_31740, pdc:CDIF630_01964, cdf:CD630_31700, cdf:CD630_31360, cdf:CD630_31150, cdf:CD630_03890, cdf:CD630_31240, cdf:CD630_30950, cdf:CD630_30960, pdc:CDIF630_03362, cdc:CD196_2731, cdf:CD630_08180, cdf:CD630_31100, cdf:CD630_33950, pdc:CDIF630_03359, cdc:CD196_0524, cdf:CD630_31720, synp:Syn7502_02178, cdc:CD196_1051, cdf:CD630_00380, tbz:BK011_03200, cdc:CD196_0669, cdc:CD196_0040